Arginine and proline metabolism in Shigella sonnei Ss046 (genome 300269.12)
Subsystem of BiGGr 300269_12, a genome-scale metabolic model of Shigella sonnei Ss046 (genome 300269.12). It holds 38 reactions and 40 genes.
The model file names no subsystems; reactions are grouped by the subsystem or pathway that their identifiers have in BiGG, VMH, KEGG or MetaCyc, so a group may be only a fragment of its pathway.

1. acetylornithine deacetylase (ACODA), EC 3.5.1.14, 3.5.1.16
   N(2)-acetyl-L-ornithine + H2O → acetate + L-ornithinium(1+)  (cytosol)
   Genes: JJOIKOHH_04502

2. ornithine carbamoyltransferase (OCBT2i)
   carbamoyl phosphate(2-) + L-ornithinium(1+) ⇌ L-citrulline + hydron + phosphate  (cytosol)
   Genes: JJOIKOHH_04831 or JJOIKOHH_04831

3. argininosuccinate synthase (ARGSS), EC 6.3.4.5
   L-aspartate(1-) + ATP(4-) + L-citrulline → adenosine 5'-monophosphate(2-) + (N(omega)-L-arginino)succinate(1-) + hydron + diphosphate(3-)  (cytosol)
   Genes: JJOIKOHH_03614

4. argininosuccinate lyase (ARGSL), EC 4.3.2.1
   (N(omega)-L-arginino)succinate(1-) ⇌ L-argininium(1+) + fumarate(2-)  (cytosol)
   Genes: JJOIKOHH_04505

5. arginine decarboxylase (ARGDC), EC 4.1.1.19
   L-argininium(1+) + hydron → agmatinium(2+) + CO2  (cytosol)
   Genes: JJOIKOHH_04677

6. agmatinase (AGMT), EC 3.5.3.11
   agmatinium(2+) + H2O → 1,4-butanediammonium + carbamimidic acid  (cytosol)
   Genes: JJOIKOHH_03369

7. Putrescine Transaminase (PTRCTA), EC 2.6.1.29, 2.6.1.82
   2-oxoglutarate(2-) + 1,4-butanediammonium → 4-ammoniobutanal + L-glutamate(1-)  (cytosol)
   Genes: JJOIKOHH_03497

8. Aminobutyraldehyde dehydrogenase (ABUTD), EC 1.2.1.-, 1.2.1.19, 1.2.1.3
   4-ammoniobutanal + H2O + NAD(1-) → gamma-aminobutyric acid + 2 hydron + NADH(2-)  (cytosol)
   Genes: JJOIKOHH_01832

9. 4-aminobutyrate transaminase (ABTA), EC 2.6.1.19
   gamma-aminobutyric acid + 2-oxoglutarate(2-) → L-glutamate(1-) + 4-oxobutanoate  (cytosol)
   Genes: JJOIKOHH_03063 or JJOIKOHH_01991

10. acetylornithine transaminase (ACOTA), EC 2.6.1.11
   N(2)-acetyl-L-ornithine + 2-oxoglutarate(2-) ⇌ 2-acetamido-5-oxopentanoate + L-glutamate(1-)  (cytosol)
   Genes: JJOIKOHH_01518 or JJOIKOHH_03790 or JJOIKOHH_03063 or JJOIKOHH_01991

11. N-acetyl-g-glutamyl-phosphate reductase (AGPR), EC 1.2.1.38
   2-acetamido-5-oxopentanoate + NADP(3-) + phosphate ⇌ N-acetyl-L-gamma-glutamyl phosphate(3-) + hydron + NADPH(4-)  (cytosol)
   Genes: JJOIKOHH_04503

12. glutamate-5-semialdehyde dehydrogenase (G5SD), EC 1.2.1.41
   L-gamma-glutamyl phosphate(2-) + hydron + NADPH(4-) → L-glutamic 5-semialdehyde zwitterion + NADP(3-) + phosphate  (cytosol)
   Genes: JJOIKOHH_00302

13. L-glutamate 5-semialdehyde dehydratase (spontaneous) (G5SADs)
   L-glutamic 5-semialdehyde zwitterion → (S)-1-pyrroline-5-carboxylate + H2O + hydron  (cytosol)
   Genes: none (spontaneous)

14. adenosylmethionine decarboxylase (ADMDC), EC 4.1.1.50
   (S)-S-adenosyl-L-methionine + hydron → S-adenosylmethioninaminium + CO2  (cytosol)
   Genes: JJOIKOHH_00131

15. spermidine synthase (SPMS), EC 2.5.1.16
   S-adenosylmethioninaminium + 1,4-butanediammonium → 5'-S-methyl-5'-thioadenosine + hydron + spermidine(3+)  (cytosol)
   Genes: JJOIKOHH_00132

16. methylthioadenosine nucleosidase (MTAN), EC 3.2.2.16, 3.2.2.9
   5'-S-methyl-5'-thioadenosine + H2O → S-methyl-5-thio-D-ribofuranose + adenine  (cytosol)
   Genes: JJOIKOHH_00181

17. pyrroline-5-carboxylate reductase (P5CR), EC 1.5.1.2
   (S)-1-pyrroline-5-carboxylate + 2 hydron + NADPH(4-) → NADP(3-) + L-proline  (cytosol)
   Genes: JJOIKOHH_00381

18. succinate-semialdehyde dehydrogenase (NADP) (SSALy), EC 1.2.1.16, 1.2.1.79
   H2O + NADP(3-) + 4-oxobutanoate → 2 hydron + NADPH(4-) + succinate(2-)  (cytosol)
   Genes: JJOIKOHH_01729 or JJOIKOHH_03062

19. Succinylarginine dihydrolase (SADH), EC 3.5.3.23
   2 H2O + 2 hydron + N(2)-(3-carboxylatopropionyl)-L-arginine(1-) → CO2 + 2 ammonium + N(2)-succinyl-L-ornithinate(1-)  (cytosol)
   Genes: JJOIKOHH_01522

20. Succinylornithine transaminase (SOTA), EC 2.6.1.81
   2-oxoglutarate(2-) + N(2)-succinyl-L-ornithinate(1-) → L-glutamate(1-) + N-succinyl-L-glutamic 5-semialdehyde(2-)  (cytosol)
   Genes: JJOIKOHH_01518

21. glutamate 5-kinase (GLU5K), EC 2.7.2.11
   ATP(4-) + L-glutamate(1-) → ADP(3-) + L-gamma-glutamyl phosphate(2-)  (cytosol)
   Genes: JJOIKOHH_00301

22. N-acetylglutamate synthase (ACGS), EC 2.3.1.1
   acetyl-CoA(4-) + L-glutamate(1-) → N-acetyl-L-glutamate(2-) + coenzyme A(4-) + hydron  (cytosol)
   Genes: JJOIKOHH_03243

23. acetylglutamate kinase (ACGK), EC 2.7.2.8
   N-acetyl-L-glutamate(2-) + ATP(4-) → N-acetyl-L-gamma-glutamyl phosphate(3-) + ADP(3-)  (cytosol)
   Genes: JJOIKOHH_04504

24. Ornithine Decarboxylase (ORNDC), EC 4.1.1.17
   hydron + L-ornithinium(1+) → CO2 + 1,4-butanediammonium  (cytosol)
   Genes: JJOIKOHH_03520 or JJOIKOHH_00670 or JJOIKOHH_03522

25. Succinylglutamic semialdehyde dehydrogenase (SGSAD), EC 1.2.1.71
   H2O + NAD(1-) + N-succinyl-L-glutamic 5-semialdehyde(2-) → 2 hydron + NADH(2-) + N-(3-carboxylatopropanoyl)-L-glutamate(3-)  (cytosol)
   Genes: JJOIKOHH_01520

26. Succinylglutamate desuccinylase (SGDS), EC 3.5.1.96
   H2O + N-(3-carboxylatopropanoyl)-L-glutamate(3-) → L-glutamate(1-) + succinate(2-)  (cytosol)
   Genes: JJOIKOHH_01523

27. Proline dehydrogenase (q8) (PROD3)
   L-proline + ubiquinone-8 → (S)-1-pyrroline-5-carboxylate + hydron + ubiquinol-8  (cytosol)
   Genes: JJOIKOHH_01114

28. 1-pyrroline-5-carboxylate dehydrogenase (P5CD), EC 1.2.1.88, 1.5.1.12
   (S)-1-pyrroline-5-carboxylate + 2 H2O + NAD(1-) → L-glutamate(1-) + hydron + NADH(2-)  (cytosol)
   Genes: JJOIKOHH_01114

29. Glutathionylspermidine synthetase (GSPMDS), EC 6.3.1.8, 6.3.1.9
   ATP(4-) + glutathionate(1-) + spermidine(3+) → ADP(3-) + glutathionylspermidinium(2+) + hydron + phosphate  (cytosol)
   Genes: JJOIKOHH_03413

30. Glutathionylspermidine amidase (GSPMDA), EC 3.5.1.-, 3.5.1.78
   glutathionylspermidinium(2+) + H2O → glutathionate(1-) + spermidine(3+)  (cytosol)
   Genes: JJOIKOHH_03413

31. Spermidine acetyltransferase (SPMDAT1), EC 2.3.1.57
   acetyl-CoA(4-) + spermidine(3+) → N(1)-acetylspermidinium(2+) + coenzyme A(4-) + hydron  (cytosol)
   Genes: GAP

32. Spermidine acetyltransferase (N8) (SPMDAT2), EC 2.3.1.57, 2.6.1.29
   acetyl-CoA(4-) + spermidine(3+) → coenzyme A(4-) + hydron + N(8)-acetylspermidinium(2+)  (cytosol)
   Genes: GAP

33. aminopropylcadaverine synthase (APCS), EC 2.5.1, 2.5.1.16
   cadaverine(2+) + S-adenosylmethioninaminium → 5'-S-methyl-5'-thioadenosine + hydron + aminopropylcadaverine(3+)  (cytosol)
   Genes: JJOIKOHH_00132

34. succinate-semialdehyde dehydrogenase (NAD) (SSALx), EC 1.2.1.16, 1.2.1.24
   H2O + NAD(1-) + 4-oxobutanoate → 2 hydron + NADH(2-) + succinate(2-)  (cytosol)
   Genes: JJOIKOHH_01729

35. Arginine succinyltransferase (AST), EC 2.3.1.109
   L-argininium(1+) + succinyl-CoA(5-) → coenzyme A(4-) + hydron + N(2)-(3-carboxylatopropionyl)-L-arginine(1-)  (cytosol)
   Genes: JJOIKOHH_01519

36. carbamoyl-phosphate synthase (glutamine-hydrolysing) (CBPS), EC 6.3.5.5
   2 ATP(4-) + L-glutamine + H2O + hydrogencarbonate → 2 ADP(3-) + carbamoyl phosphate(2-) + L-glutamate(1-) + 2 hydron + phosphate  (cytosol)
   Genes: JJOIKOHH_00039 and JJOIKOHH_00040

37. arginine decarboxylase (ARGDCpp), EC 4.1.1.19
   L-argininium(1+) + hydron → agmatinium(2+) + CO2  (periplasm)
   Genes: JJOIKOHH_03370

38. aminopeptidase (pro-gly) (AMPTASEPG)
   H2O + L-prolinylglycine zwitterion → glycine + L-proline  (cytosol)
   Genes: JJOIKOHH_02848 or JJOIKOHH_00998 or JJOIKOHH_04840 or JJOIKOHH_00296

Genes: JJOIKOHH_00302, JJOIKOHH_03497, JJOIKOHH_03063, JJOIKOHH_01991, JJOIKOHH_01729, JJOIKOHH_00131, JJOIKOHH_03369, JJOIKOHH_04677, JJOIKOHH_03614, JJOIKOHH_04503, JJOIKOHH_00132, JJOIKOHH_04502, JJOIKOHH_01519, JJOIKOHH_01523, JJOIKOHH_03413, JJOIKOHH_01114, JJOIKOHH_00381, JJOIKOHH_04831, JJOIKOHH_01518, JJOIKOHH_01520, JJOIKOHH_03790, JJOIKOHH_04505, JJOIKOHH_00039, JJOIKOHH_00040, JJOIKOHH_00301, JJOIKOHH_03062, JJOIKOHH_03370, JJOIKOHH_04504, JJOIKOHH_01522, JJOIKOHH_01832, JJOIKOHH_00181, JJOIKOHH_03243, JJOIKOHH_03520, JJOIKOHH_00670, JJOIKOHH_03522, JJOIKOHH_02848, JJOIKOHH_00998, JJOIKOHH_04840, JJOIKOHH_00296, GAP